Path2Models BMID000000141249: Novobiocin biosynthesis
Organism: Riemerella anatipestifer (strain ATCC 11845 / DSM 15868 / JCM 9532 / NCTC 11014)
2 reactions and 4 genes.
The model assigns no subsystems; reactions are grouped by the KEGG pathway of their KEGG reaction, so a group may be only a fragment of its pathway. Arrows are two-way because the pipeline did not curate directions.

1. L-tyrosine:2-oxoglutarate aminotransferase (MNXR32524_i), EC 2.6.1.1, 2.6.1.5, 2.6.1.57, 2.6.1.9
   2-oxoglutarate + L-tyrosine zwitterion ⇌ 3-(4-hydroxyphenyl)pyruvate + L-glutamate  (intracellular)
   Genes: RIEAN_RS00525 [Riean_0108] or RIEAN_RS03420 [Riean_0681] or RIEAN_RS05700 [Riean_1125]

2. Prephenate:NAD+ oxidoreductase(decarboxylating) (MNXR4402_i), EC 1.3.1.12, 1.3.1.43, 1.3.1.52
   prephenate + NAD(+) ⇌ NADH(2-) + CO(2) + 3-(4-hydroxyphenyl)pyruvate  (intracellular)
   Genes: RIEAN_RS09540 [Riean_1878]